Path2Models BMID000000141126: Cysteine and methionine metabolism
Organism: Propionibacterium freudenreichii subsp. shermanii (strain ATCC 9614 / CIP 103027 / CIRM-BIA1)
28 reactions and 18 genes.
The model assigns no subsystems; reactions are grouped by the KEGG pathway of their KEGG reaction, so a group may be only a fragment of its pathway. Arrows are two-way because the pipeline did not curate directions.

reaction | equation | compartment | EC | gene rule | PMID
ATP:L-aspartate 4-phosphotransferase | ATP + L-aspartate(1-) ⇌ 4-phosphonato-L-aspartic acid(2-) + ADP | intracellular | 2.7.2.4 | PFREUD_03880 | -
L-Aspartate-4-semialdehyde:NADP+ oxidoreductase (phosphorylating) | H(+) + 4-phosphonato-L-aspartic acid(2-) + NADPH ⇌ L-aspartate 4-semialdehyde + NADP(+) + phosphate | intracellular | 1.2.1.11 | PFREUD_20100 | -
L-Homoserine:NAD+ oxidoreductase | H(+) + NADH(2-) + L-aspartate 4-semialdehyde ⇌ L-homoserine zwitterion + NAD(+) | intracellular | 1.1.1.3 | PFREUD_10320 | -
L-homoserine:NADP+ oxidoreductase | H(+) + L-aspartate 4-semialdehyde + NADPH ⇌ L-homoserine zwitterion + NADP(+) | intracellular | 1.1.1.3 | PFREUD_10320 | -
Acetyl-CoA:L-homoserine O-acetyltransferase | CoA + O-acetyl-L-homoserine zwitterion ⇌ acetyl-CoA(4-) + L-homoserine zwitterion | intracellular | 2.3.1.31 | PFREUD_11000 | -
acetyl-CoA:L-serine O-acetyltransferase | CoA + O-acetyl-L-serine zwitterion ⇌ acetyl-CoA(4-) + L-serine | intracellular | 2.3.1.30 | PFREUD_06550 | -
L-Serine hydro-lyase | 2-aminoacrylic acid + H2O ⇌ L-serine | intracellular | 4.3.1.17 | PFREUD_18570 | -
3-Mercaptolactate:NAD+ oxidoreductase | H(+) + NADH(2-) + 3-mercaptopyruvate ⇌ NAD(+) + 3-Mercaptolactate | intracellular | 1.1.1.27 | PFREUD_11570 or PFREUD_12840 | -
L-cystathionine L-homocysteine-lyase (deaminating; pyruvate-forming) | H2O + L-cystathionine dizwitterion ⇌ homocysteine zwitterion + NH4(+) + pyruvate | intracellular | 4.4.1.8 | PFREUD_22880 | -
5-Methyltetrahydrofolate:L-homocysteine S-methyltransferase | L-methionine zwitterion + (6S)-5,6,7,8-tetrahydrofolate ⇌ homocysteine zwitterion + 5-methyltetrahydrofolate(2-) | intracellular | 2.1.1.13, 2.1.1.14 | PFREUD_11340 | -
S-(5-deoxy-D-ribos-5-yl)-L-homocysteine homocysteine-lyase [(4S)-4,5-dihydroxypentan-2,3-dione-forming] | homocysteine zwitterion + (S)-4,5-dihydroxypentane-2,3-dione ⇌ S-(5-deoxy-D-ribos-5-yl)-L-homocysteine zwitterion | intracellular | 4.4.1.21 | PFREUD_11050 | -
O4-succinyl-L-homoserine:hydrogen sulfide S-(3-amino-3-carboxypropyl)transferase | O-succinyl-L-homoserinate(1-) + hydrogen sulfide ⇌ homocysteine zwitterion + succinate(2-) | intracellular | 2.5.1.-, 2.5.1.48, 4.2.99.9 | PFREUD_18590 | -
O-acetyl-L-homoserine acetate-lyase (L-homocysteine forming) | H(+) + thioredoxin + trioxidosulfanidosulfate(1-) + O-acetyl-L-homoserine zwitterion ⇌ homocysteine zwitterion + thioredoxin disulfide + acetate + HSO(3)(-) | intracellular | 2.5.1.49 | PFREUD_18590 | -
O3-acetyl-L-serine:hydrogen-sulfide 2-amino-2-carboxyethyltransferase | acetate + L-cysteine zwitterion ⇌ O-acetyl-L-serine zwitterion + hydrogen sulfide | intracellular | 2.5.1.47, 2.5.1.49, 2.5.1.65, 4.2.99.8 | PFREUD_06560 or PFREUD_16420 | -
L-Cysteine hydrogen-sulfide-lyase (deaminating; pyruvate-forming) | H2O + L-cysteine zwitterion ⇌ H(+) + NH4(+) + pyruvate + hydrogen sulfide | intracellular | 4.1.99.1, 4.4.1.1, 4.4.1.8 | PFREUD_22880 | -
O-acetyl-L-homoserine:hydrogen sulfide S-(3-amino-3-carboxypropyl)transferase | O-acetyl-L-homoserine zwitterion + hydrogen sulfide ⇌ homocysteine zwitterion + acetate | intracellular | 2.5.1.49, 4.2.99.10, 4.2.99.8 | PFREUD_18590 | -
O-Acetyl-L-homoserine succinate-lyase (adding cysteine) | H(+) + acetate + L-cystathionine dizwitterion ⇌ L-cysteine zwitterion + O-acetyl-L-homoserine zwitterion | intracellular | 2.5.1.48, 2.5.1.49, 4.2.99.9 | PFREUD_18590 | -
O-Succinyl-L-homoserine succinate-lyase (adding cysteine) | H(+) + succinate(2-) + L-cystathionine dizwitterion ⇌ L-cysteine zwitterion + O-succinyl-L-homoserinate(1-) | intracellular | 2.5.1.48, 4.2.99.9 | PFREUD_18590 | -
O-Succinyl-L-homoserine succinate-lyase (deaminating; 2-oxobutanoate-forming) | H(+) + H2O + O-succinyl-L-homoserinate(1-) ⇌ 2 H(+) + NH4(+) + 2-oxobutanoate + succinate(2-) | intracellular | 2.5.1.48, 4.2.99.9 | PFREUD_18590 | -
L-Cystine L-Cysteine-lyase (deaminating) | H2O + L-cystine zwitterion ⇌ NH4(+) + pyruvate + 3-disulfanyl-L-alanine zwitterion | intracellular | 4.4.1.1, 4.4.1.8 | PFREUD_22880 | -
L-Methionine:oxygen oxidoreductase (deaminating) | H2O + dioxygen + L-methionine zwitterion ⇌ NH4(+) + hydrogen peroxide + 4-methylthio-2-oxobutanoate | intracellular | 1.4.3.2 | PFREUD_09460 | -
R07396 | 4-methylthio-2-oxobutanoate + L-glutamate ⇌ 2-oxoglutarate + L-methionine zwitterion | intracellular | 2.6.1.2, 2.6.1.42, 2.6.1.5, 2.6.1.57, 2.6.1.6, 2.6.1.73 | PFREUD_09460 | -
ATP:L-methionine S-adenosyltransferase | H2O + ATP + L-methionine zwitterion ⇌ diphosphate(3-) + S-adenosyl-L-methionine + phosphate | intracellular | 2.5.1.6 | PFREUD_11410 | -
S-Adenosyl-L-methionine:DNA (cytosine-5-)-methyltransferase | H(+) + a DNA 5-methylcytosine + S-adenosyl-L-homocysteine ⇌ DNA-Cytosines + S-adenosyl-L-methionine | intracellular | 2.1.1.37 | PFREUD_02770 | -
S-Adenosyl-L-methionine:L-homocysteine S-methyltransferase | H(+) + S-adenosyl-L-homocysteine + L-methionine zwitterion ⇌ homocysteine zwitterion + S-adenosyl-L-methionine | intracellular | 2.1.1.-, 2.1.1.10 | PFREUD_11340 | -
Trimethylaminoacetate:L-homosysteine S-methyltransferase | homocysteine zwitterion + betaine ⇌ N,N-dimethylglycine zwitterion + L-methionine zwitterion | intracellular | 2.1.1.5 | PFREUD_11340 | -
5-Methyltetrahydropteroyltri-L-glutamate:L-homocysteine S-methyltransferase | homocysteine zwitterion + 5-methyltetrahydropteroyltri-L-glutamate(4-) ⇌ tetrahydropteroyltri-L-glutamate(4-) + L-methionine zwitterion | intracellular | 2.1.1.14 | PFREUD_11340 | -
3-Mercaptopyruvate:cyanide sulfurtransferase | pyruvate + trioxidosulfanidosulfate(1-) ⇌ 3-mercaptopyruvate + HSO(3)(-) | intracellular | 2.8.1.2 | PFREUD_23220 | -